De Novo Triacylglycerol Biosynthesis TG(18:0/20:2(11Z,14Z)/22:0) (SMP0032978, PW033880)

Organism: Homo sapiens
Category: Metabolic

Reactions
1. NADH + Dihydroxyacetone phosphate + Hydrogen Ion => NAD + Glycerol 3-phosphate; catalysed by Glycerol-3-phosphate dehydrogenase [NAD(+)], cytoplasmic (GPD1)
2. Stearoyl-CoA + Glycerol 3-phosphate => Coenzyme A + LPA(18:0/0:0); catalysed by Glycerol-3-phosphate acyltransferase 1, mitochondrial (GPAM)
3. LPA(18:0/0:0) + Eicosadienoyl-CoA => Coenzyme A + PA(18:0/20:2(11Z,14Z)); catalysed by 1-acyl-sn-glycerol-3-phosphate acyltransferase alpha (AGPAT1)
4. Water + PA(18:0/20:2(11Z,14Z)) => Phosphate + DG(18:0/20:2(11Z,14Z)/0:0); catalysed by Phosphatidate phosphatase LPIN1 (LPIN1)
5. Docosanoyl-CoA + DG(18:0/20:2(11Z,14Z)/0:0) => Coenzyme A + TG(18:0/20:2(11Z,14Z)/22:0); catalysed by Diacylglycerol O-acyltransferase 1 (DGAT1)

Linked pathways
Glycolysis via Dihydroxyacetone phosphate

Proteins
Glycerol-3-phosphate acyltransferase 1, mitochondrial (GPAM, Q9HCL2); Glycerol-3-phosphate dehydrogenase [NAD(+)], cytoplasmic (GPD1, P21695); 1-acyl-sn-glycerol-3-phosphate acyltransferase alpha (AGPAT1, Q99943); Diacylglycerol O-acyltransferase 1 (DGAT1, O75907); Phosphatidate phosphatase LPIN1 (LPIN1, Q14693)

Metabolites
Coenzyme A; DG(18:0/20:2(11Z,14Z)/0:0); Dihydroxyacetone phosphate; Docosanoyl-CoA; Eicosadienoyl-CoA; Glycerol 3-phosphate; Hydrogen Ion; LPA(18:0/0:0); NAD; NADH; PA(18:0/20:2(11Z,14Z)); Phosphate; Stearoyl-CoA; TG(18:0/20:2(11Z,14Z)/22:0); Water

Description
A triglyceride (TG, triacylglycerol, TAG, or triacylglyceride) is an ester derived from glycerol and three fatty acids. Triglycerides are the main constituents of body fat in humans and other animals, as well as vegetable fat. They are also present in the blood to enable the bidirectional transference of adipose fat and blood glucose from the liver, and are a major component of human skin oils. (Wikipedia) De novo biosynthesis of triglycerides is also known as the phosphatidic acid pathway, and it is mainly associated with the liver and adipose tissue. All membrane-localized enzymes are coloured dark green in the image. First, dihydroxyacetone phosphate (or glycerone phosphate) from glycolysis is used by the cytosolic enzyme glycerol-3-phosphate dehydrogenase [NAD(+)] to synthesize sn-glycerol 3-phosphate. Second, the mitochondrial outer membrane enzyme glycerol-3-phosphate acyltransferase esterifies an acyl-group to the sn-1 position of sn-glycerol 3-phosphate to form 1-acyl-sn-glycerol 3-phosphate (lysophosphatidic acid or LPA). The next three steps are localized to the endoplasmic reticulum membrane. The enzyme 1-acyl-sn-glycerol-3-phosphate acyltransferase converts LPA into phosphatidic acid (1,2-diacyl-sn-glycerol 3-phosphate) by esterifying an acyl-group to the sn-2 position of the glycerol backbone. Next, magnesium-dependent phosphatidate phosphatase catalyzes the conversion of phosphatidic acid into diacylglycerol. Last, the enzyme diacylglycerol O-acyltransferase synthesizes triacylglycerol from diacylglycerol and a fatty acyl-CoA.

References
PMID 18238778, PMID 21873652, PMID 16214399, PMID 8944226, PMID 24549054, PMID 7772607, PMID 14702039, PMID 17974005